One subsystem of Robinsoniella_peoriensis_WT_SEED_model (LuisSoares/MMinte), a genome-scale metabolic model of Robinsoniella peoriensis: 10 reactions and 14 genes.
The model file names no subsystems; reactions are grouped by the subsystem or pathway that their identifiers have in BiGG, VMH, KEGG or MetaCyc, so a group may be only a fragment of its pathway.

- NAD + Glycerate ⇌ NADH + H+ + Tartronate semialdehyde in the cytosol_0. Glycerate NAD oxidoreductase (EC 1.1.1.60), encoded by (fig|180332.3.peg.5504 or fig|180332.3.peg.1942) or (fig|180332.3.peg.5504 or fig|180332.3.peg.1942).
- NADP + Glycerate ⇌ NADPH + H+ + Tartronate semialdehyde in the cytosol_0. Glycerate NADP oxidoreductase (EC 1.1.1.60), encoded by (fig|180332.3.peg.5504 or fig|180332.3.peg.1942) or (fig|180332.3.peg.5504 or fig|180332.3.peg.1942).
- Tartrate → H2O + Oxaloacetate in the cytosol_0. R tartrate hydro lyase oxaloacetate forming (EC 4.2.1.32), encoded by fig|180332.3.peg.5783 or fig|180332.3.peg.5785.
- 2 H2O2 → 2 H2O + O2 in the cytosol_0. hydrogen-peroxide:hydrogen-peroxide oxidoreductase (EC 1.11.1.21, 1.11.1.6), encoded by (fig|180332.3.peg.4342 or fig|180332.3.peg.2631) or (fig|180332.3.peg.4342 or fig|180332.3.peg.2631).
- ATP + CoA + Oxalate ⇌ PPi + AMP + Oxalyl-CoA in the cytosol_0. Oxalate:CoA ligase (AMP-forming) (EC 6.2.1.8), encoded by fig|180332.3.peg.4307.
- NAD + Glycine + Tetrahydrofolate ⇌ NADH + CO2 + NH3 + 5-10-Methylenetetrahydrofolate in the cytosol_0. glycine synthase (EC 1.4.4.2, 1.8.1.4, 2.1.2.10), encoded by fig|180332.3.peg.564.
- 4-Hydroxy-2-oxoglutarate ⇌ Pyruvate + Glyoxalate in the cytosol_0. 4 hydroxy 2 oxoglutarate glyoxylate lyase pyruvate forming (EC 4.1.3.16, 4.1.3.42), encoded by (fig|180332.3.peg.480 and fig|180332.3.peg.480) or fig|180332.3.peg.480.
- H2O + 2-Phosphoglycolate → Phosphate + Glycolate in the cytosol_0. 2-Phosphoglycolate phosphohydrolase (EC 3.1.3.18), encoded by fig|180332.3.peg.6085 or fig|180332.3.peg.1520 or fig|180332.3.peg.4481.
- H+ + Hydroxypyruvate ⇌ CO2 + Glycolaldehyde in the cytosol_0. hydroxypyruvate carboxy lyase glycolaldehyde forming (EC 4.1.1.40), encoded by fig|180332.3.peg.4735 or fig|180332.3.peg.2738.
- Hydroxypyruvate → Tartronate semialdehyde in the cytosol_0. hydroxypyruvate aldose ketose isomerase (EC 5.3.1.22), encoded by unknown gene.

Subsystem: Glyoxylate and dicarboxylate metabolism